Calvin-Benson-Basshamcycle in an organism or community that the file does not name
Subsystem of PlantCoreMetabolism v1.3.0 (cropsinsilico/tissue-specific-FBA-models), a genome-scale metabolic model of an organism or community that the file does not name. It holds 18 reactions and 78 genes.

1. F16ALDOLASE-RXN:Fructose-bisphosphate aldolase (F16ALDOLASE_RXN_p), EC 4.1.2.13
   FRUCTOSE-16-DIPHOSPHATE <-> Glyceraldehyde3-phosphate + DIHYDROXY-ACETONE-PHOSPHATE  (plastid)
   Genes: Glyma.11G111100 or Glyma.14G010900 or Glyma.04G008300 or Glyma.13G151800 or Glyma.12G153000 or Glyma.10G268500 or Glyma.03G191500 or Glyma.10G066700 or Glyma.11G111400 or Glyma.02G303000 or Glyma.14G189400 or Glyma.12G037400 or Glyma.02G222400 or Glyma.07G103000 or Glyma.20G122500

2. TRIOSEPISOMERIZATION-RXN:Triosephosphate isomerase (TRIOSEPISOMERIZATION_RXN_p), EC 5.3.1.1
   Glyceraldehyde3-phosphate <-> DIHYDROXY-ACETONE-PHOSPHATE  (plastid)
   Genes: Glyma.15G038100 or Glyma.13G336200 or Glyma.13G146200 or Glyma.03G185800 or Glyma.10G059500 or Glyma.19G186000

3. SEDOBISALDOL-RXN:NIL (SEDOBISALDOL_RXN_p), EC 4.1.2.-
   DIHYDROXY-ACETONE-PHOSPHATE + ERYTHROSE-4P -> D-SEDOHEPTULOSE-1-7-P2  (plastid)

4. SEDOHEPTULOSE-BISPHOSPHATASE-RXN:Sedoheptulose-bisphosphatase (SEDOHEPTULOSE_BISPHOSPHATASE_RXN_p), EC 3.1.3.37
   D-SEDOHEPTULOSE-1-7-P2 + H2O -> Pi + D-SEDOHEPTULOSE-7-P  (plastid)
   Genes: Glyma.18G030400 or Glyma.11G227100 or Glyma.11G226900

5. 1TRANSKETO-RXN:Transketolase (1TRANSKETO_RXN_p), EC 2.2.1.1
   D-SEDOHEPTULOSE-7-P + Glyceraldehyde3-phosphate <-> RIBOSE_5P + XYLULOSE-5-PHOSPHATE  (plastid)
   Genes: Glyma.03G027500 or Glyma.10G293500 or Glyma.20G243500 or Glyma.11G118700 or Glyma.01G120200

6. RIB5PISOM-RXN:Ribose 5-phosphate epimerase (RIB5PISOM_RXN_p), EC 5.3.1.6
   RIBOSE_5P <-> RIBULOSE-5P  (plastid)
   Genes: Glyma.03G246300 or Glyma.15G136200 or Glyma.09G030500 or Glyma.08G214700 or Glyma.19G243000 or Glyma.10G265400 or Glyma.20G125200 or Glyma.19G243800

7. RIBULP3EPIM-RXN:ribulose phosphate 3-epimerase (RIBULP3EPIM_RXN_p), EC 5.1.3.1
   RIBULOSE-5P <-> XYLULOSE-5-PHOSPHATE  (plastid)
   Genes: Glyma.19G088400 or Glyma.05G025300 or Glyma.17G101700 or Glyma.16G059000

8. 2TRANSKETO-RXN:Transketolase (2TRANSKETO_RXN_p), EC 2.2.1.1
   XYLULOSE-5-PHOSPHATE + ERYTHROSE-4P <-> FRUCTOSE-6P + Glyceraldehyde3-phosphate  (plastid)

9. PHOSPHORIBULOKINASE-RXN:Phosphoribulokinase (PHOSPHORIBULOKINASE_RXN_p), EC 2.7.1.19
   0.9 ATP + RIBULOSE-5P + 0.1 aATP -> 0.2 aADP + 0.9 H+ + 0.8 ADP + D-RIBULOSE-15-P2  (plastid)
   Genes: Glyma.09G210900 or Glyma.01G010200

10. RIBULOSE-BISPHOSPHATE-CARBOXYLASE-RXN:Ribulose-bisphosphate carboxylase (RIBULOSE_BISPHOSPHATE_CARBOXYLASE_RXN_p), EC 4.1.1.39
   H2O + D-RIBULOSE-15-P2 + CARBON-DIOXIDE -> 2 3-Phosphoglycerate + 2 H+  (plastid)
   Genes: Glyma.13G046200 or Glyma.18G182300 or Glyma.14G089500 or Glyma.19G046600 or Glyma.19G046800 or Glyma.19G046900 or Glyma.18G296900 or Glyma.12G061600 or Glyma.13G097100 or Glyma.19G047000 or Glyma.18G182200 or Glyma.08G365300

11. PHOSGLYPHOS-RXN:Phosphoglycerate kinase (PHOSGLYPHOS_RXN_p), EC 2.7.2.3
   3-Phosphoglycerate + 0.9 ATP + 0.1 aATP + 0.1 H+ <-> 0.2 aADP + 0.8 ADP + 1,3-Bisphospho-D-glycerate  (plastid)
   Genes: Glyma.08G165500 or Glyma.15G262100 or Glyma.13G045400 or Glyma.08G165400 or Glyma.15G261900 or Glyma.19G049700

12. 1.2.1.13-RXN:Glyceraldehyde-3-phosphate dehydrogenase (NADP+) (phosphorylating) (1.2.1.13_RXN_p)
   NADPH + H+ + 1,3-Bisphospho-D-glycerate -> NADP + Pi + Glyceraldehyde3-phosphate  (plastid)
   Genes: Glyma.01G051800 or Glyma.06G015900 or Glyma.04G015900 or Glyma.16G044900 or Glyma.19G106800 or Glyma.12G161000 or Glyma.16G150200 or Glyma.02G068800

13. F16ALDOLASE-RXN:Fructose-bisphosphate aldolase (F16ALDOLASE_RXN_c), EC 4.1.2.13
   FRUCTOSE-16-DIPHOSPHATE <-> Glyceraldehyde3-phosphate + DIHYDROXY-ACETONE-PHOSPHATE  (cytoplasm)
   Genes: Glyma.11G111100 or Glyma.14G010900 or Glyma.04G008300 or Glyma.13G151800 or Glyma.12G153000 or Glyma.10G268500 or Glyma.03G191500 or Glyma.10G066700 or Glyma.11G111400 or Glyma.02G303000 or Glyma.14G189400 or Glyma.12G037400 or Glyma.02G222400 or Glyma.07G103000 or Glyma.20G122500

14. TRIOSEPISOMERIZATION-RXN:Triosephosphate isomerase (TRIOSEPISOMERIZATION_RXN_c), EC 5.3.1.1
   Glyceraldehyde3-phosphate <-> DIHYDROXY-ACETONE-PHOSPHATE  (cytoplasm)
   Genes: Glyma.15G038100 or Glyma.13G336200 or Glyma.13G146200 or Glyma.03G185800 or Glyma.10G059500 or Glyma.19G186000

15. RIBULP3EPIM-RXN:ribulose phosphate 3-epimerase (RIBULP3EPIM_RXN_c), EC 5.1.3.1
   RIBULOSE-5P <-> XYLULOSE-5-PHOSPHATE  (cytoplasm)
   Genes: Glyma.19G088400 or Glyma.05G025300 or Glyma.17G101700 or Glyma.16G059000

16. F16BDEPHOS-RXN:Fructose-bisphosphatase (F16BDEPHOS_RXN_c), EC 3.1.3.11
   FRUCTOSE-16-DIPHOSPHATE + H2O + 0.3 H+ -> 0.7 Pi + 0.3 aPi + FRUCTOSE-6P  (cytoplasm)
   Genes: Glyma.15G050100 or Glyma.08G182300 or Glyma.20G166400 or Glyma.07G182300 or Glyma.07G142700 or Glyma.10G225400 or Glyma.18G193600 or Glyma.16G168000 or Glyma.08G067500

17. F16BDEPHOS-RXN:Fructose-bisphosphatase (F16BDEPHOS_RXN_p), EC 3.1.3.11
   FRUCTOSE-16-DIPHOSPHATE + H2O -> FRUCTOSE-6P + Pi  (plastid)
   Genes: Glyma.15G050100 or Glyma.08G182300 or Glyma.20G166400 or Glyma.07G182300 or Glyma.07G142700 or Glyma.10G225400 or Glyma.18G193600 or Glyma.16G168000 or Glyma.08G067500

18. PHOSGLYPHOS-RXN:Phosphoglycerate kinase (PHOSGLYPHOS_RXN_c), EC 2.7.2.3
   0.65 ATP + 0.15 H+ + 3-Phosphoglycerate + 0.35 aATP <-> 0.5 ADP + 1,3-Bisphospho-D-glycerate + 0.5 aADP  (cytoplasm)
   Genes: Glyma.08G165500 or Glyma.15G262100 or Glyma.13G045400 or Glyma.08G165400 or Glyma.15G261900 or Glyma.19G049700